C_symbiosum (DriesClose/Validation-PaRMMoSaHN): L-phenylalanine biosynthesis II
Organism: an organism or community that the file does not name
5 reactions and 5 genes.

1. L-arogenate hydro-lyase (decarboxylating; L-phenylalanine-forming) (rxn00490_c0), EC 4.2.1.51
   H+ + Pretyrosine → H2O + CO2 + L-Phenylalanine  (cytosol)
   Genes: NOEMGP_08750
   KEGG R00691; MetaNetX MNXR95958

2. Chorismate pyruvatemutase (rxn01256_c0), EC 5.4.99.5
   Chorismate → Prephenate  (cytosol)
   Genes: NOEMGP_08750
   KEGG R01715; MetaNetX MNXR96708

3. prephenate hydro-lyase (decarboxylating; phenylpyruvate-forming) (rxn01000_c0), EC 4.2.1.51
   H+ + Prephenate → H2O + CO2 + Phenylpyruvate  (cytosol)
   Genes: NOEMGP_08750
   MetaNetX MNXR103123

4. L-arogenate:2-oxoglutarate aminotransferase (rxn01270_c0), EC 2.6.1.78
   Oxaloacetate + Pretyrosine ⇌ L-Aspartate + Prephenate  (cytosol)
   Genes: NOEMGP_12130 or NOEMGP_17970 or NOEMGP_18415 or NOEMGP_22015
   KEGG R01731; MetaNetX MNXR107146

5. L-arogenate:2-oxoglutarate aminotransferase (rxn05036_c0), EC 2.6.1.79
   2-Oxoglutarate + Pretyrosine ⇌ L-Glutamate + Prephenate  (cytosol)
   Genes: NOEMGP_12130 or NOEMGP_17970 or NOEMGP_22015
   KEGG R07276; MetaNetX MNXR110959

Genes: NOEMGP_08750, NOEMGP_12130, NOEMGP_17970, NOEMGP_18415, NOEMGP_22015